One subsystem of Pseudomonas_SEED_model (gregmedlock/psy_recon), a genome-scale metabolic model of an organism or community that the file does not name: 7 reactions and 5 genes.
The model file names no subsystems; reactions are grouped by the subsystem or pathway that their identifiers have in BiGG, VMH, KEGG or MetaCyc, so a group may be only a fragment of its pathway.

1. UDP N acetylmuramoyl L alanyl D glutamate L lysine gamma ligase ADP forming, EC 6.3.2.7
   ATP + L-Lysine + UDP-N-acetylmuramoyl-L-alanyl-D-glutamate <-> ADP + Phosphate + H+ + UDP-N-acetylmuramoyl-L-alanyl-D-glutamyl-L-lysine  (cytosol_0)
   Genes: PSPTO_5227

2. Undecaprenyl-diphosphate phosphohydrolase, EC 3.6.1.27
   H2O + Bactoprenyl diphosphate -> Phosphate + 2 H+ + Undecaprenylphosphate  (cytosol_0)
   Genes: PSPTO_3141

3. UDPMurAcoyl L Ala D gamma Glu L Lys D Ala D Ala undecaprenyl phosphate phospho N acetylmuramoyl pentapeptide transferase, EC 2.7.8.13
   Undecaprenylphosphate + UDPMurAc(oyl-L-Ala-D-gamma-Glu-L-Lys-D-Ala-D-Ala) <-> UMP + MurAc(oyl-L-Ala-D-gamma-Glu-L-Lys-D-Ala-D-Ala)-diphospho- undecaprenol  (cytosol_0)
   Genes: PSPTO_4411

4. UDP N acetylmuramoyl L alanyl gamma D glutamyl meso 2 6 diaminopimeloyl D alanyl D alanine undecaprenyl phosphate phospho N acetylmuramoyl pentapeptide transferase, EC 2.7.8.13
   Undecaprenylphosphate + UDP-N-acetylmuramoyl-L-alanyl-D-glutamyl-6-carboxy-L-lysyl-D-alanyl- D-alanine <-> UMP + Undecaprenyl-diphospho-N-acetylmuramoyl-L-alanyl-D-glutamyl-meso-2-6-diaminopimeloyl-D-alanyl-D-alanine  (cytosol_0)
   Genes: PSPTO_4411

5. UDP N acetyl D glucosamine undecaprenyl diphospho N acetylmuramoyl L alanyl gamma D glutamyl meso 2 6 diaminopimeloyl D alanyl D alanine 4 beta N acetylglucosaminlytransferase, EC 2.4.1.227
   UDP-N-acetylglucosamine + Undecaprenyl-diphospho-N-acetylmuramoyl-L-alanyl-D-glutamyl-meso-2-6-diaminopimeloyl-D-alanyl-D-alanine <-> UDP + Undecaprenyl-diphospho-N-acetylmuramoyl--N-acetylglucosamine-L-ala-D-glu-meso-2-6-diaminopimeloyl-D-ala-D-ala  (cytosol_0)
   Genes: PSPTO_4408

6. UDP N acetyl D glucosamine N acetyl alpha D muramyloyl L Ala gamma D Glu L Lys D Ala D Ala diphosphoundecaprenol 4 beta N acetylglucosaminlytransferase, EC 2.4.1.227
   UDP-N-acetylglucosamine + MurAc(oyl-L-Ala-D-gamma-Glu-L-Lys-D-Ala-D-Ala)-diphospho- undecaprenol <-> UDP + Undecaprenyl-diphospho-N-acetylmuramoyl-(N-acetylglucosamine)-L-alanyl-gamma-D-glutamyl-L-lysyl-D-alanyl-D-alanine  (cytosol_0)
   Genes: PSPTO_4408

7. Undecaprenyl diphospho N acetylmuramoyl N acetylglucosamine L alanyl gamma D glutamyl L lysyl D alanyl D alanine ammonia ligase ADP forming, EC 6.3.5.-
   ATP + NH3 + Undecaprenyl-diphospho-N-acetylmuramoyl-(N-acetylglucosamine)-L-alanyl-gamma-D-glutamyl-L-lysyl-D-alanyl-D-alanine -> ADP + Phosphate + H+ + Undecaprenyl-diphospho-N-acetylmuramoyl-(N-acetylglucosamine)-L-alanyl-D-isoglutaminyl-L-lysyl-D-alanyl-D-alanine  (cytosol_0)
   Genes: PSPTO_0359

Subsystem: Peptidoglycan biosynthesis